Membrane Lipid Metabolism in Anaerostipes hadrus BPB5
Subsystem of EMBL GEMs Anaerostipes hadrus BPB5, a genome-scale metabolic model of Anaerostipes hadrus BPB5. It holds 38 reactions and 12 genes.
The model file names no subsystems; reactions are grouped by the subsystem or pathway that their identifiers have in BiGG, VMH, KEGG or MetaCyc, so a group may be only a fragment of its pathway.

reaction | equation | compartment | EC | gene rule | PMID
Acetyl-CoA acyltransferase (hexadecanoyl-CoA), (r) | 3-Oxooctadecanoyl-CoA + CoA ⇌ Acetyl-CoA + Palmitoyl-CoA (n-C16:0CoA) | cytosol | - | - | -
Acetyl-CoA C-acetyltransferase | 2 Acetyl-CoA ⇌ Acetoacetyl-CoA + CoA | cytosol | 2.3.1.9 | WP_008392580.1 | -
3-hydroxyacyl-CoA dehydrogenase (acetoacetyl-CoA) | Acetoacetyl-CoA + H+ + NADH ⇌ (S)-3-Hydroxybutanoyl-CoA + NAD+ | cytosol | 1.1.1.35 | WP_055072381.1 | -
3-hydroxyacyl-CoA dehydratase (3-hydroxybutanoyl-CoA) | (S)-3-Hydroxybutanoyl-CoA ⇌ Crotonoyl-CoA + H2O | cytosol | 4.2.1.55 | WP_008394383.1 | -
Acyl-CoA dehydrogenase (butanoyl-CoA) | Butanoyl-CoA + FAD ⇌ Crotonoyl-CoA + FADH2 | cytosol | 1.3.99.3 | RBI15_RS09155 | -
Acetyl-CoA C-acyltransferase (butanoyl-CoA) (r) | Acetyl-CoA + Butanoyl-CoA ⇌ 3-Oxohexanoyl-CoA + CoA | cytosol | 2.3.1.9 | WP_008392580.1 | -
3-hydroxyacyl-CoA dehydrogenase (3-oxohexanoyl-CoA) | 3-Oxohexanoyl-CoA + H+ + NADH ⇌ (S)-3-Hydroxyhexanoyl-CoA + NAD+ | cytosol | 1.1.1.35 | WP_055072381.1 | -
3-hydroxyacyl-CoA dehydratase (3-hydroxyhexanoyl-CoA) | (S)-3-Hydroxyhexanoyl-CoA ⇌ H2O + Trans-Hex-2-enoyl-CoA | cytosol | 4.2.1.74 | WP_008394383.1 | -
Acyl-CoA dehydrogenase (hexanoyl-CoA) | FAD + Hexanoyl-CoA (n-C6:0CoA) ⇌ FADH2 + Trans-Hex-2-enoyl-CoA | cytosol | 1.3.99.3 | RBI15_RS09155 | -
Acetyl-CoA C-acyltransferase (hexanoyl-CoA) (r) | Acetyl-CoA + Hexanoyl-CoA (n-C6:0CoA) ⇌ 3-Oxooctanoyl-CoA + CoA | cytosol | 2.3.1.9 | - | -
3-hydroxyacyl-CoA dehydrogenase (3-oxooctanoyl-CoA) | 3-Oxooctanoyl-CoA + H+ + NADH ⇌ (S)-3-Hydroxyoctanoyl-CoA + NAD+ | cytosol | 1.1.1.35 | WP_055072381.1 | -
3-hydroxyacyl-CoA dehydratase (3-hydroxyoctanoyl-CoA) | (S)-3-Hydroxyoctanoyl-CoA ⇌ H2O + Trans-Oct-2-enoyl-CoA | cytosol | 4.2.1.74 | WP_008394383.1 | -
Acyl-CoA dehydrogenase (octanoyl-CoA) | FAD + Octanoyl-CoA (n-C8:0CoA) ⇌ FADH2 + Trans-Oct-2-enoyl-CoA | cytosol | 1.3.99.3 | RBI15_RS09155 | -
Acetyl-CoA C-acyltransferase (dodecanoyl-CoA) (r) | Acetyl-CoA + Dodecanoyl-CoA (n-C12:0CoA) ⇌ 3-Oxotetradecanoyl-CoA + CoA | cytosol | 2.3.1.9 | - | -
3-hydroxyacyl-CoA dehydrogenase (3-oxotetradecanoyl-CoA) | 3-Oxotetradecanoyl-CoA + H+ + NADH ⇌ (S)-3-Hydroxytetradecanoyl-CoA + NAD+ | cytosol | 1.1.1.35 | WP_055072381.1 | -
3-hydroxyacyl-CoA dehydratase (3-hydroxytetradecanoyl-CoA) | (S)-3-Hydroxytetradecanoyl-CoA ⇌ H2O + Trans-Tetradec-2-enoyl-CoA | cytosol | 4.2.1.74 | WP_008394383.1 | -
Acyl-CoA dehydrogenase (tetradecanoyl-CoA) | FAD + Tetradecanoyl-CoA (n-C14:0CoA) ⇌ FADH2 + Trans-Tetradec-2-enoyl-CoA | cytosol | 1.3.99.3 | RBI15_RS09155 | -
3-cis-2-trans-enoyl-CoA isomerase | Tetradecenoyl-CoA (n-C14:1CoA) ⇌ Trans-Tetradec-2-enoyl-CoA | cytosol | 5.3.3.8 | WP_008394383.1 | -
Acetyl-CoA C-acyltransferase (tetradecanoyl-CoA) (r) | Acetyl-CoA + Tetradecanoyl-CoA (n-C14:0CoA) ⇌ 3-Oxohexadecanoyl-CoA + CoA | cytosol | 2.3.1.9 | - | -
3-hydroxyacyl-CoA dehydrogenase (3-oxohexadecanoyl-CoA) | 3-Oxohexadecanoyl-CoA + H+ + NADH ⇌ (S)-3-Hydroxyhexadecanoyl-CoA + NAD+ | cytosol | 1.1.1.35 | WP_055072381.1 | -
3-hydroxyacyl-CoA dehydratase (3-hydroxyhexadecanoyl-CoA) | (S)-3-Hydroxyhexadecanoyl-CoA ⇌ H2O + Trans-Hexadec-2-enoyl-CoA | cytosol | 4.2.1.74 | WP_008394383.1 | -
Acyl-CoA dehydrogenase (hexadecanoyl-CoA) | FAD + Palmitoyl-CoA (n-C16:0CoA) ⇌ FADH2 + Trans-Hexadec-2-enoyl-CoA | cytosol | 1.3.99.3 | RBI15_RS09155 | -
3-cis-2-trans-enoyl-CoA isomerase | Hexadecenoyl-CoA (n-C16:1CoA) ⇌ Trans-Hexadec-2-enoyl-CoA | cytosol | 5.3.3.8 | WP_008394383.1 | -
Acetyl-CoA carboxylase | Acetyl-CoA + ATP + Bicarbonate → ADP + H+ + Malonyl-CoA + Phosphate | cytosol | 6.4.1.2 | WP_008392668.1 and WP_009203702.1 and WP_055257641.1 and WP_077326617.1 | -
Malonyl-CoA-ACP transacylase | Acyl carrier protein + Malonyl-CoA ⇌ CoA + Malonyl-[acyl-carrier protein] | cytosol | 2.3.1.86 | acpP and WP_077326613.1 | -
Beta-ketoacyl-ACP synthase | Acetyl-ACP + H+ + Malonyl-[acyl-carrier protein] → Acyl carrier protein + Acetoacetyl-ACP + CO2 | cytosol | 2.3.1.86 | WP_077326615.1 | -
Acetyl-CoA ACP transacylase | Acyl carrier protein + Acetyl-CoA ⇌ Acetyl-ACP + CoA | cytosol | 2.3.1.86 | acpP and WP_077325245.1 | -
Beta-ketoacyl-ACP synthase (2) | Acetyl-CoA + H+ + Malonyl-[acyl-carrier protein] → Acetoacetyl-ACP + CO2 + CoA | cytosol | 2.3.1.180 | WP_077325245.1 | -
Acyl-CoA dehydrogenase (decanoyl-CoA) | Decanoyl-CoA (n-C10:0CoA) + FAD ⇌ Trans-Dec-2-enoyl-CoA + FADH2 | cytosol | 1.3.99.3 | RBI15_RS09155 | -
3-hydroxyacyl-CoA dehydratase (3-hydroxydecanoyl-CoA) | (S)-3-Hydroxydecanoyl-CoA ⇌ Trans-Dec-2-enoyl-CoA + H2O | cytosol | 4.2.1.74 | WP_008394383.1 | -
Acyl-CoA dehydrogenase (dodecanoyl-CoA) | Dodecanoyl-CoA (n-C12:0CoA) + FAD → Trans-Dodec-2-enoyl-CoA + FADH2 | cytosol | 1.3.99.3 | RBI15_RS09155 | -
3-hydroxyacyl-CoA dehydratase (3-hydroxydodecanoyl-CoA) | (S)-3-Hydroxydodecanoyl-CoA ⇌ Trans-Dodec-2-enoyl-CoA + H2O | cytosol | 4.2.1.74 | WP_008394383.1 | -
Acyl-CoA dehydrogenase (octadecanoyl-CoA) | FAD + Stearoyl-CoA (n-C18:0CoA) ⇌ FADH2 + Trans-Octadec-2-enoyl-CoA | cytosol | - | RBI15_RS09155 | -
3-cis-2-trans-enoyl-CoA isomerase | Octadecenoyl-CoA (n-C18:1CoA) ⇌ Trans-Octadec-2-enoyl-CoA | cytosol | 5.3.3.8 | WP_008394383.1 | -
3-hydroxyacyl-CoA dehydratase (3-hydroxyoctadecanoyl-CoA) | (S)-3-Hydroxyoctadecanoyl-CoA ⇌ H2O + Trans-Octadec-2-enoyl-CoA | cytosol | 4.2.1.134 | WP_008394383.1 | -
3-hydroxyacyl-CoA dehydrogenase (3-oxodecanoyl-CoA) | 3-Oxodecanoyl-CoA + H+ + NADH ⇌ (S)-3-Hydroxydecanoyl-CoA + NAD+ | cytosol | 1.1.1.35 | WP_055072381.1 | -
3-hydroxyacyl-CoA dehydrogenase (3-oxododecanoyl-CoA) | 3-Oxododecanoyl-CoA + H+ + NADH ⇌ (S)-3-Hydroxydodecanoyl-CoA + NAD+ | cytosol | 1.1.1.35 | WP_055072381.1 | -
3-hydroxyacyl-CoA dehydrogenase (3-oxooctadecanoyl-CoA), peroxisomal | 3-Oxooctadecanoyl-CoA + H+ + NADH ⇌ (S)-3-Hydroxyoctadecanoyl-CoA + NAD+ | cytosol | 1.1.1.35 | WP_055072381.1 | -

Genes: WP_008392580.1, WP_008392668.1, WP_009203702.1, WP_055257641.1, WP_077326617.1, RBI15_RS09155, acpP, WP_077325245.1, WP_008394383.1, WP_055072381.1, WP_077326615.1, WP_077326613.1